Fatty acid metabolism - Wolbachia endosymbiont of Onchocerca ochengi
KEGG pathway woo01212
Organism: Wolbachia endosymbiont of Onchocerca ochengi (Prokaryotes > Bacteria > Alphaproteobacteria > Wolbachia)
Derived from the reference map by orthology, which does not show that the pathway is active here.
Class: Pathway map

## Fatty acid biosynthesis, elongation (module M00083, complete in this genome)
1) Acetyl-[acyl-carrier protein] + Malonyl-[acyl-carrier protein] => Acetoacetyl-[acp]. Acetyl-[acyl-carrier protein] + Malonyl-[acyl-carrier protein] <=> Acetoacetyl-[acp] + CO2 + Acyl-carrier protein (R04355, EC 2.3.1.179). Catalysed by 3-oxoacyl-[acyl-carrier-protein] synthase II: wOo_04980.
2) Acetoacetyl-[acp] => (3R)-3-Hydroxybutanoyl-[acyl-carrier protein]. (3R)-3-Hydroxybutanoyl-[acyl-carrier protein] + NADP+ <=> Acetoacetyl-[acp] + NADPH + H+ (R04533, EC 1.1.1.100). Catalysed by 3-oxoacyl-[acyl-carrier protein] reductase: wOo_08450.
3) (3R)-3-Hydroxybutanoyl-[acyl-carrier protein] => But-2-enoyl-[acyl-carrier protein]. (3R)-3-Hydroxybutanoyl-[acyl-carrier protein] <=> But-2-enoyl-[acyl-carrier protein] + H2O (R04428, EC 4.2.1.59). Catalysed by 3-hydroxyacyl-[acyl-carrier-protein] dehydratase: wOo_03620.
4) But-2-enoyl-[acyl-carrier protein] => Butyryl-[acp]. Butyryl-[acp] + NAD+ <=> But-2-enoyl-[acyl-carrier protein] + NADH + H+ (R04429, EC 1.3.1.9). Catalysed by enoyl-[acyl-carrier protein] reductase I: wOo_02270; enoyl-[acyl-carrier protein] reductase II: wOo_02760. Alternatively: Butyryl-[acp] + NADP+ <=> But-2-enoyl-[acyl-carrier protein] + NADPH + H+ (R04430, EC 1.3.1.10). Catalysed by enoyl-[acyl-carrier protein] reductase I: wOo_02270.
5) Butyryl-[acp] + Malonyl-[acyl-carrier protein] => 3-Oxohexanoyl-[acp]. Butyryl-[acp] + Malonyl-[acyl-carrier protein] <=> 3-Oxohexanoyl-[acp] + CO2 + Acyl-carrier protein (R04952, EC 2.3.1.179). Catalysed by 3-oxoacyl-[acyl-carrier-protein] synthase II: wOo_04980.
6) 3-Oxohexanoyl-[acp] => (3R)-3-Hydroxyhexanoyl-[acyl-carrier protein]. (3R)-3-Hydroxyhexanoyl-[acyl-carrier protein] + NADP+ <=> 3-Oxohexanoyl-[acp] + NADPH + H+ (R04953, EC 1.1.1.100). Catalysed by 3-oxoacyl-[acyl-carrier protein] reductase: wOo_08450.
7) (3R)-3-Hydroxyhexanoyl-[acyl-carrier protein] => trans-Hex-2-enoyl-[acp]. (3R)-3-Hydroxyhexanoyl-[acyl-carrier protein] <=> trans-Hex-2-enoyl-[acp] + H2O (R04954, EC 4.2.1.59). Catalysed by 3-hydroxyacyl-[acyl-carrier-protein] dehydratase: wOo_03620.
8) trans-Hex-2-enoyl-[acp] => Hexanoyl-[acp]. Hexanoyl-[acp] + NAD+ <=> trans-Hex-2-enoyl-[acp] + NADH + H+ (R04955, EC 1.3.1.9). Catalysed by enoyl-[acyl-carrier protein] reductase I: wOo_02270; enoyl-[acyl-carrier protein] reductase II: wOo_02760. Alternatively: Hexanoyl-[acp] + NADP+ <=> trans-Hex-2-enoyl-[acp] + NADPH + H+ (R04956, EC 1.3.1.10). Catalysed by enoyl-[acyl-carrier protein] reductase I: wOo_02270.
9) Hexanoyl-[acp] + Malonyl-[acyl-carrier protein] => 3-Oxooctanoyl-[acp]. Hexanoyl-[acp] + Malonyl-[acyl-carrier protein] <=> 3-Oxooctanoyl-[acp] + CO2 + Acyl-carrier protein (R04957, EC 2.3.1.179). Catalysed by 3-oxoacyl-[acyl-carrier-protein] synthase II: wOo_04980.
10) 3-Oxooctanoyl-[acp] => (3R)-3-Hydroxyoctanoyl-[acyl-carrier protein]. (3R)-3-Hydroxyoctanoyl-[acyl-carrier protein] + NADP+ <=> 3-Oxooctanoyl-[acp] + NADPH + H+ (R04536, EC 1.1.1.100). Catalysed by 3-oxoacyl-[acyl-carrier protein] reductase: wOo_08450.
11) (3R)-3-Hydroxyoctanoyl-[acyl-carrier protein] => trans-Oct-2-enoyl-[acp]. (3R)-3-Hydroxyoctanoyl-[acyl-carrier protein] <=> trans-Oct-2-enoyl-[acp] + H2O (R04537, EC 4.2.1.59). Catalysed by 3-hydroxyacyl-[acyl-carrier-protein] dehydratase: wOo_03620.
12) trans-Oct-2-enoyl-[acp] => Octanoyl-[acp]. Octanoyl-[acp] + NAD+ <=> trans-Oct-2-enoyl-[acp] + NADH + H+ (R04958, EC 1.3.1.9). Catalysed by enoyl-[acyl-carrier protein] reductase I: wOo_02270; enoyl-[acyl-carrier protein] reductase II: wOo_02760. Alternatively: Octanoyl-[acp] + NADP+ <=> trans-Oct-2-enoyl-[acp] + NADPH + H+ (R04959, EC 1.3.1.10). Catalysed by enoyl-[acyl-carrier protein] reductase I: wOo_02270.
13) Octanoyl-[acp] + Malonyl-[acyl-carrier protein] => 3-Oxodecanoyl-[acp]. Octanoyl-[acp] + Malonyl-[acyl-carrier protein] <=> 3-Oxodecanoyl-[acp] + CO2 + Acyl-carrier protein (R04960, EC 2.3.1.179). Catalysed by 3-oxoacyl-[acyl-carrier-protein] synthase II: wOo_04980.
14) 3-Oxodecanoyl-[acp] => (3R)-3-Hydroxydecanoyl-[acyl-carrier protein]. (3R)-3-Hydroxydecanoyl-[acyl-carrier protein] + NADP+ <=> 3-Oxodecanoyl-[acp] + NADPH (R04534, EC 1.1.1.100). Catalysed by 3-oxoacyl-[acyl-carrier protein] reductase: wOo_08450.
15) (3R)-3-Hydroxydecanoyl-[acyl-carrier protein] => trans-Dec-2-enoyl-[acp]. (3R)-3-Hydroxydecanoyl-[acyl-carrier protein] <=> trans-Dec-2-enoyl-[acp] + H2O (R04535, EC 4.2.1.59). Catalysed by 3-hydroxyacyl-[acyl-carrier-protein] dehydratase: wOo_03620.
16) trans-Dec-2-enoyl-[acp] => Decanoyl-[acp]. Decanoyl-[acp] + NAD+ <=> trans-Dec-2-enoyl-[acp] + NADH + H+ (R04961, EC 1.3.1.9). Catalysed by enoyl-[acyl-carrier protein] reductase I: wOo_02270; enoyl-[acyl-carrier protein] reductase II: wOo_02760. Alternatively: Decanoyl-[acp] + NADP+ <=> trans-Dec-2-enoyl-[acp] + NADPH + H+ (R04962, EC 1.3.1.10). Catalysed by enoyl-[acyl-carrier protein] reductase I: wOo_02270.
17) Decanoyl-[acp] + Malonyl-[acyl-carrier protein] => 3-Oxododecanoyl-[acp]. Decanoyl-[acp] + Malonyl-[acyl-carrier protein] <=> 3-Oxododecanoyl-[acp] + CO2 + Acyl-carrier protein (R04963, EC 2.3.1.179). Catalysed by 3-oxoacyl-[acyl-carrier-protein] synthase II: wOo_04980.
18) 3-Oxododecanoyl-[acp] => (3R)-3-Hydroxydodecanoyl-[acyl-carrier protein]. (3R)-3-Hydroxydodecanoyl-[acyl-carrier protein] + NADP+ <=> 3-Oxododecanoyl-[acp] + NADPH + H+ (R04964, EC 1.1.1.100). Catalysed by 3-oxoacyl-[acyl-carrier protein] reductase: wOo_08450.
19) (3R)-3-Hydroxydodecanoyl-[acyl-carrier protein] => trans-Dodec-2-enoyl-[acp]. (3R)-3-Hydroxydodecanoyl-[acyl-carrier protein] <=> trans-Dodec-2-enoyl-[acp] + H2O (R04965, EC 4.2.1.59). Catalysed by 3-hydroxyacyl-[acyl-carrier-protein] dehydratase: wOo_03620.
20) trans-Dodec-2-enoyl-[acp] => Dodecanoyl-[acyl-carrier protein]. Dodecanoyl-[acyl-carrier protein] + NAD+ <=> trans-Dodec-2-enoyl-[acp] + NADH + H+ (R04724, EC 1.3.1.9). Catalysed by enoyl-[acyl-carrier protein] reductase I: wOo_02270; enoyl-[acyl-carrier protein] reductase II: wOo_02760. Alternatively: Dodecanoyl-[acyl-carrier protein] + NADP+ <=> trans-Dodec-2-enoyl-[acp] + NADPH + H+ (R04725, EC 1.3.1.10). Catalysed by enoyl-[acyl-carrier protein] reductase I: wOo_02270.
21) Dodecanoyl-[acyl-carrier protein] + Malonyl-[acyl-carrier protein] => 3-Oxotetradecanoyl-[acp]. Dodecanoyl-[acyl-carrier protein] + Malonyl-[acyl-carrier protein] <=> 3-Oxotetradecanoyl-[acp] + CO2 + Acyl-carrier protein (R04726, EC 2.3.1.179). Catalysed by 3-oxoacyl-[acyl-carrier-protein] synthase II: wOo_04980.
22) 3-Oxotetradecanoyl-[acp] => (3R)-3-Hydroxytetradecanoyl-[acyl-carrier protein]. (3R)-3-Hydroxytetradecanoyl-[acyl-carrier protein] + NADP+ <=> 3-Oxotetradecanoyl-[acp] + NADPH + H+ (R04566, EC 1.1.1.100). Catalysed by 3-oxoacyl-[acyl-carrier protein] reductase: wOo_08450.
23) (3R)-3-Hydroxytetradecanoyl-[acyl-carrier protein] => trans-Tetradec-2-enoyl-[acp]. (3R)-3-Hydroxytetradecanoyl-[acyl-carrier protein] <=> trans-Tetradec-2-enoyl-[acp] + H2O (R04568, EC 4.2.1.59). Catalysed by 3-hydroxyacyl-[acyl-carrier-protein] dehydratase: wOo_03620.
24) trans-Tetradec-2-enoyl-[acp] => Tetradecanoyl-[acp]. Tetradecanoyl-[acp] + NAD+ <=> trans-Tetradec-2-enoyl-[acp] + NADH + H+ (R04966, EC 1.3.1.9). Catalysed by enoyl-[acyl-carrier protein] reductase I: wOo_02270; enoyl-[acyl-carrier protein] reductase II: wOo_02760. Alternatively: Tetradecanoyl-[acp] + NADP+ <=> trans-Tetradec-2-enoyl-[acp] + NADPH + H+ (R04967, EC 1.3.1.10). Catalysed by enoyl-[acyl-carrier protein] reductase I: wOo_02270.
25) Tetradecanoyl-[acp] + Malonyl-[acyl-carrier protein] => 3-Oxohexadecanoyl-[acp]. Tetradecanoyl-[acp] + Malonyl-[acyl-carrier protein] <=> 3-Oxohexadecanoyl-[acp] + CO2 + Acyl-carrier protein (R04968, EC 2.3.1.179). Catalysed by 3-oxoacyl-[acyl-carrier-protein] synthase II: wOo_04980.
26) 3-Oxohexadecanoyl-[acp] => (3R)-3-Hydroxypalmitoyl-[acyl-carrier protein]. (3R)-3-Hydroxypalmitoyl-[acyl-carrier protein] + NADP+ <=> 3-Oxohexadecanoyl-[acp] + NADPH + H+ (R04543, EC 1.1.1.100). Catalysed by 3-oxoacyl-[acyl-carrier protein] reductase: wOo_08450.
27) (3R)-3-Hydroxypalmitoyl-[acyl-carrier protein] => trans-Hexadec-2-enoyl-[acp]. (3R)-3-Hydroxypalmitoyl-[acyl-carrier protein] <=> trans-Hexadec-2-enoyl-[acp] + H2O (R04544, EC 4.2.1.59). Catalysed by 3-hydroxyacyl-[acyl-carrier-protein] dehydratase: wOo_03620.
28) trans-Hexadec-2-enoyl-[acp] => Hexadecanoyl-[acp]. Hexadecanoyl-[acp] + NAD+ <=> trans-Hexadec-2-enoyl-[acp] + NADH + H+ (R04969, EC 1.3.1.9). Catalysed by enoyl-[acyl-carrier protein] reductase I: wOo_02270; enoyl-[acyl-carrier protein] reductase II: wOo_02760. Alternatively: Hexadecanoyl-[acp] + NADP+ <=> trans-Hexadec-2-enoyl-[acp] + NADPH + H+ (R04970, EC 1.3.1.10). Catalysed by enoyl-[acyl-carrier protein] reductase I: wOo_02270.

## Fatty acid biosynthesis, initiation (module M00082, partly present)
1) Acetyl-CoA => Malonyl-CoA. Reaction R00742. No gene is listed for this step.
2) Malonyl-CoA => Malonyl-[acyl-carrier protein]. Malonyl-CoA + Acyl-carrier protein <=> CoA + Malonyl-[acyl-carrier protein] (R01626, EC 2.3.1.39). Catalysed by [acyl-carrier-protein] S-malonyltransferase: wOo_04110.
3) From the substrate of step 1: Acetyl-CoA => Acetyl-[acyl-carrier protein]. Reaction R01624. No gene is listed for this step.
4) Acetyl-[acyl-carrier protein] + Malonyl-[acyl-carrier protein] => Acetoacetyl-[acp]. Reaction R04355 (wOo_04980), as in step 1 of module M00083.
- Alternative to steps 3-4: Acetyl-CoA + Malonyl-[acyl-carrier protein] => Acetoacetyl-[acp]. Acetyl-CoA + Malonyl-[acyl-carrier protein] <=> Acetoacetyl-[acp] + CoA + CO2 (R10707, EC 2.3.1.180). Catalysed by 3-oxoacyl-[acyl-carrier-protein] synthase III: wOo_07970.

## Further reactions
- Hexadecanoyl-[acp] => 3-Oxostearoyl-[acp]. Hexadecanoyl-[acp] + Malonyl-[acyl-carrier protein] <=> 3-Oxostearoyl-[acp] + Acyl-carrier protein + CO2 (R07762, EC 2.3.1.179). Catalysed by 3-oxoacyl-[acyl-carrier-protein] synthase II: wOo_04980.
- 3-Oxostearoyl-[acp] => (3R)-3-Hydroxyoctadecanoyl-[acyl-carrier protein]. 3-Oxostearoyl-[acp] + NADPH + H+ <=> (3R)-3-Hydroxyoctadecanoyl-[acyl-carrier protein] + NADP+ (R07763, EC 1.1.1.100). Catalysed by 3-oxoacyl-[acyl-carrier protein] reductase: wOo_08450.
- (3R)-3-Hydroxyoctadecanoyl-[acyl-carrier protein] => (2E)-Octadecenoyl-[acp]. (3R)-3-Hydroxyoctadecanoyl-[acyl-carrier protein] <=> (2E)-Octadecenoyl-[acp] + H2O (R07764, EC 2.3.1.-, 4.2.1.-). Catalysed by 3-hydroxyacyl-[acyl-carrier-protein] dehydratase: wOo_03620.
- (2E)-Octadecenoyl-[acp] => Octadecanoyl-[acyl-carrier protein]. (2E)-Octadecenoyl-[acp] + NADH + H+ <=> Octadecanoyl-[acyl-carrier protein] + NAD+ (R07765, EC 1.3.1.9). Catalysed by enoyl-[acyl-carrier protein] reductase I: wOo_02270; enoyl-[acyl-carrier protein] reductase II: wOo_02760.

## Modules complete in this genome
- Fatty acid biosynthesis, elongation (M00083)
